# Peroxisome - Citrobacter freundii complex sp. CFNIH3
KEGG pathway cfq04146
Organism: Citrobacter freundii complex sp. CFNIH3 (Prokaryotes > Bacteria > Enterobacteria > Citrobacter)
Projected from a reference pathway through KEGG orthologs, so not all of it need apply to this organism.
Class: Cellular Processes > Transport and catabolism

Peroxisomes are essential organelles that play a key role in redox signalling and lipid homeostasis. They contribute to many crucial metabolic processes such as fatty acid oxidation, biosynthesis of ether lipids and free radical detoxification. The biogenesis of peroxisomes starts with the early peroxins PEX3, PEX16 and PEX19 and proceeds via several steps. The import of membrane proteins into peroxisomes needs PEX19 for recognition, targeting and insertion via docking at PEX3. Matrix proteins in the cytosol are recognized by peroxisomal targeting signals (PTS) and transported to the docking complex at the peroxisomal membrane. Peroxisomes' deficiencies lead to severe and often fatal inherited peroxisomal disorders (PD). PDs are usually classified in two groups. The first group is disorders of peroxisome biogenesis which include Zellweger syndrome, and the second group is single peroxisomal enzyme deficiencies.

[Genes]
C2U38_10310: long-chain-fatty-acid--CoA ligase FadD [K01897; EC 6.2.1.3]
C2U38_24460: NAD(+) diphosphatase [K03426; EC 3.6.1.22]
C2U38_10170: NADP-dependent isocitrate dehydrogenase [K00031; EC 1.1.1.42]
C2U38_13535: catalase HPII [K03781; EC 1.11.1.6]
C2U38_12745: superoxide dismutase [Cu-Zn] SodC2 [K04565; EC 1.15.1.1]
C2U38_12790: superoxide dismutase [Fe] [K04564; EC 1.15.1.1]
C2U38_24990: superoxide dismutase [Mn] [K04564; EC 1.15.1.1]
